Pathway: Starch and sucrose metabolism - Mycoplasma leachii 99/014/6
KEGG pathway mlh00500
Organism: Mycoplasma leachii 99/014/6 (Prokaryotes > Bacteria > Mycoplasmatota > Mycoplasma)
Genes are placed on KEGG's reference pathway by orthology. The organism may not use every step.
Class: Metabolism > Carbohydrate metabolism

Reactions
* D-Glucose 1-phosphate => UDP-glucose. UTP + D-Glucose 1-phosphate <=> Diphosphate + UDP-glucose (R00289, EC 2.7.7.9). Catalysed by UTP--glucose-1-phosphate uridylyltransferase: MLEA_000730.
* D-Glucose 1-phosphate <=> D-Glucose 6-phosphate (R08639, EC 5.4.2.2). Catalysed by phosphoglucomutase: MLEA_007460.
* D-Glucose => D-Glucose 6-phosphate. ATP + D-Glucose <=> ADP + D-Glucose 6-phosphate (R00299, EC 2.7.1.2). Catalysed by glucokinase: MLEA_001020.
* beta-D-Glucose 1-phosphate <=> D-Glucose 6-phosphate (R11310, EC 5.4.2.6). Catalysed by beta-phosphoglucomutase: pgmB (MLEA_004260).
* D-Glucose 6-phosphate <=> D-Fructose 6-phosphate (R00771, EC 5.3.1.9). Catalysed by glucose-6-phosphate isomerase: pgi (MLEA_002790).
* alpha,alpha'-Trehalose 6-phosphate => D-Glucose + D-Glucose 6-phosphate. H2O + alpha,alpha'-Trehalose 6-phosphate <=> D-Glucose + D-Glucose 6-phosphate (R00837, EC 3.2.1.93). Catalysed by trehalose-6-phosphate hydrolase: MLEA_006770.
* alpha,alpha-Trehalose => alpha,alpha'-Trehalose 6-phosphate. alpha,alpha-Trehalose + Protein N(pi)-phospho-L-histidine <=> alpha,alpha'-Trehalose 6-phosphate + Protein histidine (R02780, EC 2.7.1.201). Catalysed by sugar PTS system EIIA component: crr (MLEA_004870); trehalose PTS system EIIBC or EIIBCA component: MLEA_006780.
* 6-Phospho-beta-D-glucosyl-(1,4)-D-glucose => D-Glucose 6-phosphate + D-Glucose. 6-Phospho-beta-D-glucosyl-(1,4)-D-glucose + H2O <=> D-Glucose + D-Glucose 6-phosphate (R00839, EC 3.2.1.86). Catalysed by 6-phospho-beta-glucosidase: MLEA_009100.
* Starch <=> Dextrin + Maltose (R02112, EC 3.2.1.133). Catalysed by cyclomaltodextrinase / maltogenic alpha-amylase / neopullulanase: MLEA_004280, MLEA_004270.
* Maltose => D-Glucose + beta-D-Glucose 1-phosphate. Maltose + Orthophosphate <=> D-Glucose + beta-D-Glucose 1-phosphate (R01555, EC 2.4.1.8). Catalysed by maltose phosphorylase: MLEA_004350.
* Maltose => Maltose 6'-phosphate. Protein N(pi)-phospho-L-histidine + Maltose <=> Protein histidine + Maltose 6'-phosphate (R04111, EC 2.7.1.208). Catalysed by sugar PTS system EIIA component: crr; maltose/glucose PTS system EIICB component: MLEA_007860, MLEA_007800, MLEA_007810, MLEA_007870; maltose PTS system EIICB or EIICBA component: MLEA_004100.
* Dextrin => D-Glucose. Dextrin + H2O <=> D-Glucose + Dextrin (R01791, EC 3.2.1.10). Catalysed by oligo-1,6-glucosidase: MLEA_004360.
* Cyclomaltodextrin => Maltodextrin. Cyclomaltodextrin + H2O <=> Maltodextrin (R03122, EC 3.2.1.54). Catalysed by cyclomaltodextrinase / maltogenic alpha-amylase / neopullulanase: MLEA_004280, MLEA_004270.
* Maltodextrin => Maltose. Maltodextrin + H2O <=> Maltose (R11262, EC 3.2.1.133). Catalysed by cyclomaltodextrinase / maltogenic alpha-amylase / neopullulanase: MLEA_004280, MLEA_004270.
* Sucrose => D-Glucose + D-Fructose. Sucrose + H2O <=> D-Fructose + D-Glucose (R00801, EC 3.2.1.10). Catalysed by oligo-1,6-glucosidase: MLEA_004360.
* Sucrose => Sucrose 6-phosphate. Sucrose + Protein N(pi)-phospho-L-histidine <=> Sucrose 6-phosphate + Protein histidine (R00811, EC 2.7.1.211). Catalysed by sucrose PTS system EIIBCA or EIIBC component: pts (MLEA_005900).
* Isomaltose => D-Glucose. Isomaltose + H2O <=> alpha-D-Glucose + D-Glucose (R01718, EC 3.2.1.10). Catalysed by oligo-1,6-glucosidase: MLEA_004360.
